One subsystem of 17485 (SBRG/Pseudomonas_putida_GEMs), a genome-scale metabolic model of an organism or community that the file does not name: 4 reactions and 5 genes.
The model file names no subsystems; reactions are grouped by the subsystem or pathway that their identifiers have in BiGG, VMH, KEGG or MetaCyc, so a group may be only a fragment of its pathway.

1. UDP N acetylglucosamine acyltransferase hydroxydecanoyl, EC 2.3.1.129
   (R)-3-Hydroxydecanoyl-[acyl-carrier protein] + UDP-N-acetyl-D-glucosamine <-> Acyl carrier protein + UDP 3 O 3 hydroxydecanoyl N acetylglucosamine  (cytosol)
   Genes: PP_1915 and PP_1603

2. UDP 3 O acetylglucosamine deacetylase hydroxydecanoil
   H2O + UDP 3 O 3 hydroxydecanoyl N acetylglucosamine -> Acetate + UDP 3 O 3 hydroxydecanoyl D glucosamine  (cytosol)
   Genes: PP_1343

3. UDP 3 O 3 hydroxymyristoyl glucosamine acyltransferase
   (R)-3-Hydroxydodecanoyl-[acyl-carrier protein] + UDP 3 O 3 hydroxydecanoyl D glucosamine -> Acyl carrier protein + H+ + UDP 2 3 3 hydroxydode decanoyl glucosamine  (cytosol)
   Genes: PP_1601

4. Lipid A disaccaride synthase, EC 2.4.1.182
   2 3 3 hydroxydode decanoyl beta D glucosaminyl 1 phosphate + UDP 2 3 3 hydroxydode decanoyl glucosamine -> H+ + Lipid A Disaccharide dode and decanoyl + UDP  (cytosol)
   Genes: PP_1604

Subsystem: Lipopolysaccharide/O-antigen Biosynthesis